Listeria_monocytogenes_serotype_7_SLCC_2482 (opencobra/cobratoolbox): Purine synthesis
Organism: Listeria monocytogenes serotype 7
11 reactions and 12 genes.

1. adenylsuccinate lyase (ADSL1r), EC 4.3.2.2
   N6-(1,2-Dicarboxyethyl)-AMP ⇌ AMP + Fumarate  (cytosol)
   Genes: 863767.5.peg.1838

2. adenylosuccinate lyase (ADSL2r), EC 4.3.2.2
   (S)-2-[5-Amino-1-(5-phospho-D-ribosyl)imidazole-4-carboxamido]succinate ⇌ Fumarate + 5-Amino-1-(5-Phospho-D-ribosyl)imidazole-4-carboxamide  (cytosol)
   Genes: 863767.5.peg.1838

3. phosphoribosylaminoimidazolecarboxamide formyltransferase (AICART), EC 2.1.2.3
   5-Amino-1-(5-Phospho-D-ribosyl)imidazole-4-carboxamide + 10-Formyltetrahydrofolate ⇌ 5-Formamido-1-(5-phospho-D-ribosyl)imidazole-4-carboxamide + 5,6,7,8-Tetrahydrofolate  (cytosol)
   Genes: 863767.5.peg.1830

4. IMP cyclohydrolase (IMPC), EC 2.1.2.3, 3.5.4.10
   H2O + IMP ⇌ 5-Formamido-1-(5-phospho-D-ribosyl)imidazole-4-carboxamide  (cytosol)
   Genes: 863767.5.peg.1830

5. glutamine phosphoribosyldiphosphate amidotransferase (GLUPRT), EC 2.4.2.14
   H2O + L-glutamine + 5-Phospho-alpha-D-ribose 1-diphosphate → Diphosphate + L-glutamate(1-) + 5-Phospho-beta-D-ribosylamine  (cytosol)
   Genes: 863767.5.peg.1833

6. phosphoribosylglycinamide synthetase (PRAGS)
   ATP + Glycine + 5-Phospho-beta-D-ribosylamine → H+ + phosphate + ADP + N1-(5-Phospho-D-ribosyl)glycinamide  (cytosol)
   Genes: 863767.5.peg.1829

7. phosphoribosylglycinamide formyltransferase, irreversible (GARFTi)
   10-Formyltetrahydrofolate + N1-(5-Phospho-D-ribosyl)glycinamide → H+ + 5,6,7,8-Tetrahydrofolate + N2-Formyl-N1-(5-phospho-D-ribosyl)glycinamide  (cytosol)
   Genes: 863767.5.peg.1831

8. phosphoribosylformylglycinamidine synthase (PRFGS), EC 6.3.5.3
   H2O + ATP + L-glutamine + N2-Formyl-N1-(5-phospho-D-ribosyl)glycinamide → H+ + phosphate + L-glutamate(1-) + ADP + 2-(Formamido)-N1-(5-phospho-D-ribosyl)acetamidine  (cytosol)
   Genes: 863767.5.peg.1834 or (863767.5.peg.1835 and 863767.5.peg.1836)

9. phosphoribosylaminoimidazole synthase (PRAIS), EC 6.3.3.1
   ATP + 2-(Formamido)-N1-(5-phospho-D-ribosyl)acetamidine → 2 H+ + phosphate + 5-amino-1-(5-phospho-D-ribosyl)imidazole + ADP  (cytosol)
   Genes: 863767.5.peg.1832

10. Phosphoribosylaminoimidazole carboxylase (AIRC4)
   5-amino-1-(5-phospho-D-ribosyl)imidazole + ATP + Bicarbonate → H+ + phosphate + 5-amino-1-(5-phospho-D-ribosyl)imidazole-4-carboxylate + ADP  (cytosol)
   Genes: 863767.5.peg.1839 and 863767.5.peg.1840

11. phosphoribosylaminoimidazolesuccinocarboxamide synthase (PRASCSi), EC 6.3.2.6
   5-amino-1-(5-phospho-D-ribosyl)imidazole-4-carboxylate + ATP + L-aspartate(1-) → H+ + phosphate + ADP + (S)-2-[5-Amino-1-(5-phospho-D-ribosyl)imidazole-4-carboxamido]succinate  (cytosol)
   Genes: 863767.5.peg.1837